Organism: Methylococcus capsulatus
Category: Metabolite Pathway / Metabolic
Propagated by homology from SMP0000992

## Summary
The biosynthesis of threonine starts with L-aspartic acid being phosphorylated by an ATP driven Aspartate kinase resulting in an a release of an ADP and an L-aspartyl-4-phosphate. This compound interacts with a hydrogen ion through an NADPH driven aspartate semialdehyde dehydrogenase resulting in the release of a phosphate, an NADP and a L-aspartate-semialdehyde.The latter compound interacts with a hydrogen ion through a NADPH driven aspartate kinase / homoserine dehydrogenase resulting in the release of an NADP and a L-homoserine. L-homoserine is phosphorylated through an ATP driven homoserine kinase resulting in the release of an ADP, a hydrogen ion and a O-phosphohomoserine. The latter compound then interacts with a water molecule threonine synthase resulting in the release of a phosphate and an L-threonine.

Pathway: Secondary Metabolites: Threonine Biosynthesis from Aspartate (SMP0444407)